Reactions with no subsystem in Lactobacillus acidophilus DSM 20079 = JCM 1132 = NBRC 13951 = CIP 76.13 (part 1 of 2)
Subsystem of Lactobacillus acidophilus DSM 20079 = JCM 1132 = NBRC 13951 (Tjmoutinho/Lactobacillus), a genome-scale metabolic model of Lactobacillus acidophilus DSM 20079 = JCM 1132 = NBRC 13951 = CIP 76.13. It holds 252 reactions and 189 genes.

1. N-Acyl-L-aspartate amidohydrolase, EC 3.5.1.15
   H2O + N-Acyl-L-aspartate ⇌ L-Aspartate + Carboxylic acid  (cytosol)
   Genes: 1423717_._5_._peg_._1414

2. aminopeptidase, EC 3.4.13.18
   H2O + gly-asp-L ⇌ Glycine + L-Aspartate  (cytosol)
   Genes: 1423717_._5_._peg_._165 or 1423717_._5_._peg_._1327

3. Gly-Phe aminopeptidase, EC 3.4.11.2
   H2O + Gly-Phe ⇌ Glycine + L-Phenylalanine  (cytosol)
   Genes: 1423717_._5_._peg_._165 or 1423717_._5_._peg_._1327

4. aminopeptidase, EC 3.4.13.18
   H2O + L-alanylglycine ⇌ Glycine + L-Alanine  (cytosol)
   Genes: 1423717_._5_._peg_._165 or 1423717_._5_._peg_._1327

5. Gly-Try aminopeptidase, EC 3.4.11.2
   H2O + Gly-Tyr ⇌ Glycine + L-Tyrosine  (cytosol)
   Genes: 1423717_._5_._peg_._165 or 1423717_._5_._peg_._1327

6. aminopeptidase, EC 3.4.13.18
   H2O + Gly-Gln ⇌ Glycine + L-Glutamine  (cytosol)
   Genes: 1423717_._5_._peg_._165 or 1423717_._5_._peg_._1327

7. Gly-Cys aminopeptidase, EC 3.4.11.2
   H2O + Gly-Cys ⇌ Glycine + L-Cysteine  (cytosol)
   Genes: 1423717_._5_._peg_._165 or 1423717_._5_._peg_._1327

8. methionyl aminopeptidase
   H2O + gly-glu-L ⇌ L-Glutamate + Glycine  (cytosol)
   Genes: 1423717_._5_._peg_._165 or 1423717_._5_._peg_._1327

9. 10-Formyltetrahydrofolate:L-glutamate ligase (ADP-forming), EC 6.3.2.12, 6.3.2.17
   ATP + L-Glutamate + 10-Formyltetrahydrofolate → ADP + Phosphate + H+ + 10-Formyl-THF-L-glutamate  (cytosol)
   Genes: 1423717_._5_._peg_._335 and 1423717_._5_._peg_._335

10. methionyl aminopeptidase
   H2O + ala-L-glu-L ⇌ L-Glutamate + L-Alanine  (cytosol)
   Genes: 1423717_._5_._peg_._165 or 1423717_._5_._peg_._1327

11. 4-Hydroxy-L-glutamate:2-oxoglutarate aminotransferase, EC 2.6.1.23
   2-Oxoglutarate + 4-Hydroxy-L-glutamate ⇌ L-Glutamate + 4-Hydroxy-2-oxoglutarate  (cytosol)
   Genes: 1423717_._5_._peg_._282 or 1423717_._5_._peg_._283

12. ATP:L-glutamate 1-phosphotransferase, EC 2.7.2.13
   ATP + L-Glutamate + H+ ⇌ ADP + L-Glutamyl 1-phosphate  (cytosol)
   Genes: 1423717_._5_._peg_._242

13. GramPositiveBiomass auto biomass
   41.2914 ATP + 0.00793966 NAD + 0.00793966 NADP + 0.00793966 CoA + 0.00793966 FAD + 0.00793966 Pyridoxal phosphate + 0.00793966 S-Adenosyl-L-methionine + 0.261005 L-Glutamate + 0.00793966 Heme + 0.00793966 Mn2+ + 0.409331 Glycine + 0.00793966 Zn2+ + 0.267561 L-Alanine + 0.0424026 GTP + 0.323695 L-Lysine + 0.148326 L-Aspartate + 0.00793966 GSH + 0.00793966 Sulfate + 0.193398 L-Arginine + 0.0261242 CTP + 0.261005 L-Glutamine + 0.216753 L-Serine + 0.00793966 TPP + 0.00793966 Cu2+ + 0.113498 L-Methionine + 0.0282247 UTP + 0.00793966 Ca2+ + 0.0544956 L-Tryptophan + 0.176189 L-Phenylalanine + 41.257 H+ + 0.11104 L-Tyrosine + 0.056954 L-Cysteine + 0.00793966 Tetrahydrofolate + 0.00793966 Cl- + 0.34746 L-Leucine + 0.0175807 dATP + 0.00793966 Putrescine + 0.0819482 L-Histidine + 0.161028 L-Proline + 0.148326 L-Asparagine + 0.00793966 Co2+ + 0.307716 L-Valine + 0.186842 L-Threonine + 0.00793966 Calomide + 0.00793966 10-Formyltetrahydrofolate + 0.00793966 K+ + 0.00793966 Riboflavin + 0.00929698 dGTP + 0.00793966 Mg + 0.00793966 Spermidine + 0.270429 L-Isoleucine + 0.00793966 5-Methyltetrahydrofolate + 0.00929698 dCTP + 0.0175807 TTP + 0.00793966 Siroheme + 0.00180606 Bactoprenyl diphosphate + 0.00793966 Fe2+ + 0.00793966 fe3 + 0.00180606 tcam + 0.00793966 ACP + 0.00793966 2-Demethylmenaquinone 8 + 0.00793966 Menaquinone 8 + 0.00858713 phosphatidylethanolamine dioctadecanoyl + 0.00858713 Phosphatidylglycerol dioctadecanoyl + 0.00793966 Ubiquinone-8 + 0.00180606 Peptidoglycan polymer (n subunits) + 0.00180606 glycerol teichoic acid (n=45), linked, unsubstituted + 0.00180606 glycerol teichoic acid (n=45), linked, D-ala substituted + 0.00180606 glycerol teichoic acid (n=45), linked, glucose substituted + 0.00858713 Diisoheptadecanoylphosphatidylethanolamine + 0.00858713 Dianteisoheptadecanoylphosphatidylethanolamine + 0.00858713 Diisoheptadecanoylphosphatidylglycerol + 0.00858713 Dianteisoheptadecanoylphosphatidylglycerol + 0.00180606 Stearoyllipoteichoic acid (n=24), linked, unsubstituted + 0.00180606 Isoheptadecanoyllipoteichoic acid (n=24), linked, unsubstituted + 0.00180606 Anteisoheptadecanoyllipoteichoic acid (n=24), linked, unsubstituted + 0.00180606 Stearoyllipoteichoic acid (n=24), linked, glucose substituted + 0.00180606 Isoheptadecanoyllipoteichoic acid (n=24), linked, glucose substituted + 0.00180606 Anteisoheptadecanoyllipoteichoic acid (n=24), linked, glucose substituted + 0.00180606 Stearoyllipoteichoic acid (n=24), linked, N-acetyl-D-glucosamine + 0.00180606 Isoheptadecanoyllipoteichoic acid (n=24), linked, N-acetyl-D-glucosamine + 0.00180606 Anteisoheptadecanoyllipoteichoic acid (n=24), linked, N-acetyl-D-glucosamine + 0.00180606 Stearoyllipoteichoic acid (n=24), linked, D-alanine substituted + 0.00180606 Isoheptadecanoyllipoteichoic acid (n=24), linked, D-alanine substituted + 0.00180606 Anteisoheptadecanoyllipoteichoic acid (n=24), linked, D-alanine substituted + 0.00858713 Stearoylcardiolipin (B. subtilis) + 0.00858713 Isoheptadecanoylcardiolipin (B. subtilis) + 0.00858713 Anteisoheptadecanoylcardiolipin (B. subtilis) + Protein biosynthesis + DNA replication + RNA transcription → 45.354 H2O + 41.257 ADP + 41.2491 Phosphate + 0.184902 PPi + 0.00793966 Dimethylbenzimidazole + 0.00793966 Cobinamide + Biomass + 0.00793966 apo-ACP + 0.00722423 Peptidoglycan polymer (n-1 subunits)  (cytosol)

14. Peptidoglycan subunit synthesis
   Undecaprenyl-diphospho-N-acetylmuramoyl--N-acetylglucosamine-L-ala-D-glu-meso-2-6-diaminopimeloyl-D-ala-D-ala + Peptidoglycan polymer (n-1 subunits) ⇌ Bactoprenyl diphosphate + Peptidoglycan polymer (n subunits)  (cytosol)
   Genes: 1423717_._5_._peg_._1722 or 1423717_._5_._peg_._693

15. Teichoic acid (D-alanine substituted) export, EC 3.6.3.40
   Prenol-45n teichoic acid-alanine substituted + Peptidoglycan polymer (n-1 subunits) → H+ + Undecaprenylphosphate + glycerol teichoic acid (n=45), linked, D-ala substituted  (cytosol)

16. Teichoic acid (glucose substituted) export, EC 3.6.3.40
   Prenol-45n teichoic acid-glucose substituted + Peptidoglycan polymer (n-1 subunits) → H+ + Undecaprenylphosphate + glycerol teichoic acid (n=45), linked, glucose substituted  (cytosol)

17. Teichoic acid (unsubstituted) export, EC 3.6.3.40
   Prenol-45n teichoic acid + Peptidoglycan polymer (n-1 subunits) → H+ + Undecaprenylphosphate + glycerol teichoic acid (n=45), linked, unsubstituted  (cytosol)

18. methionyl aminopeptidase
   H2O + ala-L-Thr-L ⇌ L-Alanine + L-Threonine  (cytosol)
   Genes: 1423717_._5_._peg_._165 or 1423717_._5_._peg_._1327

19. aminopeptidase, EC 3.4.13.18
   H2O + Ala-Gln ⇌ L-Alanine + L-Glutamine  (cytosol)
   Genes: 1423717_._5_._peg_._165 or 1423717_._5_._peg_._1327

20. aminopeptidase, EC 3.4.13.18
   H2O + ala-L-asp-L ⇌ L-Alanine + L-Aspartate  (cytosol)
   Genes: 1423717_._5_._peg_._165 or 1423717_._5_._peg_._1327

21. aminopeptidase, EC 3.4.13.18
   H2O + Ala-His ⇌ L-Alanine + L-Histidine  (cytosol)
   Genes: 1423717_._5_._peg_._165 or 1423717_._5_._peg_._1327

22. methionyl aminopeptidase
   H2O + H+ + met-L-ala-L ⇌ L-Alanine + L-Methionine  (cytosol)
   Genes: 1423717_._5_._peg_._165 or 1423717_._5_._peg_._1327

23. aminopeptidase, EC 3.4.13.18
   H2O + Gly-Met ⇌ Glycine + L-Methionine  (cytosol)
   Genes: 1423717_._5_._peg_._165 or 1423717_._5_._peg_._1327

24. Gly-Leu aminopeptidase, EC 3.4.11.2
   H2O + Gly-Leu ⇌ Glycine + L-Leucine  (cytosol)
   Genes: 1423717_._5_._peg_._165 or 1423717_._5_._peg_._1327

25. Glycodeoxycholate amidohydrolase, EC 3.5.1.24
   H2O + Glycodeoxycholate ⇌ Glycine + Deoxycholate  (cytosol)
   Genes: 1423717_._5_._peg_._71

26. methionyl aminopeptidase
   H2O + gly-asn-L ⇌ Glycine + L-Asparagine  (cytosol)
   Genes: 1423717_._5_._peg_._165 or 1423717_._5_._peg_._1327

27. Taurodeoxycholate amidohydrolase, EC 3.5.1.24
   H2O + Taurodeoxycholate ⇌ Taurine + Deoxycholate  (cytosol)
   Genes: 1423717_._5_._peg_._71

28. thiazole phosphate synthesis
   ATP + L-Tyrosine + L-Cysteine + 1-deoxy-D-xylulose5-phosphate → H2O + CO2 + PPi + AMP + L-Alanine + 2 H+ + 4-Methyl-5--2-phosphoethyl-thiazole + 4-Hydroxy-benzylalcohol  (cytosol)
   Genes: 1423717_._5_._peg_._709

29. O-Acylcarnitine acylhydrolase, EC 3.1.1.28
   H2O + O-Acylcarnitine ⇌ Carboxylic acid + H+ + Carnitine  (cytosol)
   Genes: 1423717_._5_._peg_._195

30. rxn07056, EC 3.5.1.1, 3.5.1.12, 3.5.1.19
   H2O + Amide ⇌ NH3 + Carboxylic acid  (cytosol)
   Genes: 1423717_._5_._peg_._433 or 1423717_._5_._peg_._615

31. isohexadecanoyl-lipoteichoic acid synthesis (n=24), linked, unsubstituted, EC 2.7.8.12
   24 CDPglycerol + Diglucosyl-1,2 diisohexadecanoylglycerol ⇌ 24 CMP + 24 H+ + Isohexadecanoyllipoteichoic acid (n=24), linked, unsubstituted  (cytosol)
   Genes: 1423717_._5_._peg_._67

32. isohexadecanoyl-lipoteichoic acid synthesis (n=24), unlinked, D-alanine substituted
   24 ATP + 24 D-Alanine + Isohexadecanoyllipoteichoic acid (n=24), linked, unsubstituted → 24 PPi + 24 AMP + 48 H+ + Isohexadecanoyllipoteichoic acid (n=24), linked, D-alanine substituted  (cytosol)
   Genes: 1423717_._5_._peg_._1582

33. isohexadecanoyl-lipoteichoic acid synthesis (n=24), linked, glucose substituted, EC 2.4.1.52
   24 UDP-glucose + Isohexadecanoyllipoteichoic acid (n=24), linked, unsubstituted ⇌ 24 UDP + Isohexadecanoyllipoteichoic acid (n=24), linked, glucose substituted  (cytosol)
   Genes: 1423717_._5_._peg_._63

34. DNA replication
   → DNA replication  (cytosol)
   Genes: (1423717_._5_._peg_._491 or 1423717_._5_._peg_._846) and 1423717_._5_._peg_._1062 and 1423717_._5_._peg_._1314 and 1423717_._5_._peg_._1506 and 1423717_._5_._peg_._1638 and 1423717_._5_._peg_._1639 and 1423717_._5_._peg_._1642 and 1423717_._5_._peg_._1643 and 1423717_._5_._peg_._1645 and 1423717_._5_._peg_._1813 and 1423717_._5_._peg_._380 and 1423717_._5_._peg_._497 and 1423717_._5_._peg_._498 and 1423717_._5_._peg_._506 and 1423717_._5_._peg_._518 and 1423717_._5_._peg_._658 and 1423717_._5_._peg_._659 and 1423717_._5_._peg_._72 and 1423717_._5_._peg_._822

35. ATP:D-ribose-5-phosphate 1-phosphotransferase, EC 2.7.1.18
   ATP + H+ + ribose-5-phosphate ⇌ ADP + Ribose 1,5-bisphosphate  (cytosol)
   Genes: 1423717_._5_._peg_._305

36. isohexadecanoyl-phosphatidate cytidylyltransferase, EC 2.7.7.41
   CTP + 1,2-diisohexadecanoyl-sn-glycerol 3-phosphate ⇌ PPi + H+ + CDP-1,2-diisohexadecanoylglycerol  (cytosol)
   Genes: 1423717_._5_._peg_._792

37. isohexadecanoyl-CDPdiacylglycerol:sn-glycerol-3-phosphate 3-phosphatidyltransferase, EC 2.7.8.5
   Glycerol-3-phosphate + CDP-1,2-diisohexadecanoylglycerol ⇌ CMP + Diisohexadecanoylphosphatidylglycerophosphate  (cytosol)
   Genes: 1423717_._5_._peg_._206

38. rxn03463, EC 2.4.99.8
   CMP-N-acetylneuraminate + GT1a ⇌ CMP + H+ + GQ1  (cytosol)
   Genes: 1423717_._5_._peg_._1320

39. Acylneuraminyl hydrolase, EC 3.2.1.18
   Neu5Ac + GT1b ⇌ H2O + GQ1  (cytosol)
   Genes: 1423717_._5_._peg_._426

40. Lactose galactohydrolase, EC 3.2.1.108, 3.2.1.23
   H2O + LACT ⇌ D-Glucose + Galactose  (cytosol)
   Genes: 1423717_._5_._peg_._1906 or (1423717_._5_._peg_._1351 or 1423717_._5_._peg_._1450) or 1423717_._5_._peg_._1907 or (1423717_._5_._peg_._1351 or 1423717_._5_._peg_._1450)

41. Maltodextrin glucosidase (maltopentaose)
   H2O + Maltopentaose ⇌ D-Glucose + Maltotetraose  (cytosol)
   Genes: 1423717_._5_._peg_._1535

42. Maltodextrin glucosidase (maltohexaose)
   H2O + Maltohexaose ⇌ D-Glucose + Maltopentaose  (cytosol)
   Genes: 1423717_._5_._peg_._1535

43. Maltodextrin glucosidase (maltotetraose)
   H2O + Maltotetraose ⇌ D-Glucose + Amylotriose  (cytosol)
   Genes: 1423717_._5_._peg_._1535

44. D-glucose aldose-ketose-isomerase, EC 5.3.1.5
   D-Glucose ⇌ D-Fructose  (cytosol)
   Genes: 1423717_._5_._peg_._292

45. ATP:D-fructose 6-phosphotransferase, EC 2.7.1.1, 2.7.1.4
   ATP + D-Fructose ⇌ ADP + H+ + D-fructose-6-phosphate  (cytosol)
   Genes: 1423717_._5_._peg_._1652

46. ITP:D-fructose-6-phosphate 1-phosphotransferase, EC 2.7.1.11
   ITP + D-fructose-6-phosphate ⇌ H+ + IDP + D-fructose-1,6-bisphosphate  (cytosol)
   Genes: 1423717_._5_._peg_._1608 or 1423717_._5_._peg_._1609

47. UTP:D-fructose-6-phosphate 1-phosphotransferase, EC 2.7.1.11
   UTP + D-fructose-6-phosphate ⇌ UDP + H+ + D-fructose-1,6-bisphosphate  (cytosol)
   Genes: 1423717_._5_._peg_._1608 or 1423717_._5_._peg_._1609

48. ADP:D-fructose-6-phosphate 1-phosphotransferase, EC 2.7.1.146
   ADP + D-fructose-6-phosphate ⇌ AMP + 2 H+ + D-fructose-1,6-bisphosphate  (cytosol)
   Genes: 1423717_._5_._peg_._129 or 1423717_._5_._peg_._1902

49. CTP:D-fructose-6-phosphate 1-phosphotransferase, EC 2.7.1.11
   CTP + D-fructose-6-phosphate ⇌ H+ + CDP + D-fructose-1,6-bisphosphate  (cytosol)
   Genes: 1423717_._5_._peg_._1608 or 1423717_._5_._peg_._1609

50. D-mannose-6-phosphate aldose-ketose-isomerase, EC 5.3.1.8
   D-mannose-6-phosphate ⇌ D-fructose-6-phosphate  (cytosol)
   Genes: 1423717_._5_._peg_._284

51. D-glucose-6-phosphate aldose-ketose-isomerase, EC 5.3.1.9
   D-glucose-6-phosphate ⇌ D-fructose-6-phosphate  (cytosol)
   Genes: 1423717_._5_._peg_._292

52. Maltodextrin glucosidase (maltoheptaose)
   H2O + Maltoheptaose ⇌ D-Glucose + Maltohexaose  (cytosol)
   Genes: 1423717_._5_._peg_._1535

53. beta-glucosidase (methyl-alpha-D-glucoside), EC 3.2.1.21
   H2O + alpha-Methyl-D-glucoside ⇌ D-Glucose + Methanol  (cytosol)
   Genes: 1423717_._5_._peg_._426

54. beta-glucosidase, EC 3.2.1.21
   H2O + beta-Methylglucoside ⇌ D-Glucose + Methanol  (cytosol)
   Genes: 1423717_._5_._peg_._426

55. Gal-beta1->3GalNAc-beta1->4Gal-beta1->4Glc-beta1->1'Cer galactohydrolase, EC 3.2.1.23
   H2O + GA1 ⇌ Galactose + GA2  (cytosol)
   Genes: 1423717_._5_._peg_._1351 or 1423717_._5_._peg_._1450

56. rxn06752, EC 3.2.1.18
   H2O + GM2 ⇌ Neu5Ac + GA2  (cytosol)
   Genes: 1423717_._5_._peg_._426

57. rxn06394, EC 3.2.1.18
   Neu5Ac + LacCer ⇌ H2O + GM3  (cytosol)
   Genes: 1423717_._5_._peg_._426

58. rxn03467, EC 3.2.1.18
   H2O + GT1b ⇌ Neu5Ac + GD1b  (cytosol)
   Genes: 1423717_._5_._peg_._426

59. rxn06760, EC 3.2.1.18
   Neu5Ac + GM1 ⇌ H2O + GD1a  (cytosol)
   Genes: 1423717_._5_._peg_._426

60. rxn03185, EC 2.4.99.8
   CMP-N-acetylneuraminate + GD1a ⇌ CMP + H+ + GT1b  (cytosol)
   Genes: 1423717_._5_._peg_._1320

61. rxn06759, EC 2.4.99.8
   CMP-N-acetylneuraminate + GM1 ⇌ CMP + H+ + GD1b  (cytosol)
   Genes: 1423717_._5_._peg_._1320

62. ATP:nucleoside-phosphate phosphotransferase, EC 2.7.4.4
   ATP + Nucleoside phosphate ⇌ ADP + NDP  (cytosol)
   Genes: 1423717_._5_._peg_._1316

63. L-Serine hydro-lyase (adding homocysteine), EC 4.2.1.22
   L-Serine + Homocysteine ⇌ H2O + Cystathionine  (cytosol)
   Genes: 1423717_._5_._peg_._623 or 1423717_._5_._peg_._623

64. CDP-diacylglycerol synthetase (n-C14:1), EC 2.7.7.41
   CTP + 1,2-ditetradec-7-enoyl-sn-glycerol 3-phosphate ⇌ PPi + H+ + CDP-1,2-ditetradec-7-enoylglycerol  (cytosol)
   Genes: 1423717_._5_._peg_._792

65. Phosphatidylglycerol synthase (n-C14:1), EC 2.7.8.5
   Glycerol-3-phosphate + CDP-1,2-ditetradec-7-enoylglycerol ⇌ CMP + Phosphatidylglycerophosphate ditetradec-7-enoyl  (cytosol)
   Genes: 1423717_._5_._peg_._206

66. O3-acetyl-L-serine:thiosulfate 2-amino-2-carboxyethyltransferase (reducing, L-cysteine-forming), EC 2.5.1.47, 2.5.1.49
   H2S2O3 + O-Acetyl-L-serine + trdrd → Acetate + H+ + Sulfite + L-Cysteine + trdox  (cytosol)
   Genes: 1423717_._5_._peg_._766

67. citrate oxaloacetate-lyase (forming acetate from the pro-S carboxymethyl group of citrate), EC 4.1.3.6
   Citrate ⇌ Acetate + Oxaloacetate  (cytosol)
   Genes: 1423717_._5_._peg_._456 or 1423717_._5_._peg_._457 or 1423717_._5_._peg_._455

68. Glycerophosphodiester phosphodiesterase (Glycerophosphoglycerol), EC 3.1.4.46
   H2O + Glycerophosphoglycerol ⇌ H+ + Glycerol-3-phosphate + Glycerol  (cytosol)
   Genes: 1423717_._5_._peg_._1762 or 1423717_._5_._peg_._1763 or 1423717_._5_._peg_._1845 or 1423717_._5_._peg_._44

69. isopentadecanoyl-CDPdiacylglycerol:sn-glycerol-3-phosphate 3-phosphatidyltransferase, EC 2.7.8.5
   Glycerol-3-phosphate + CDP-1,2-diisopentadecanoylglycerol ⇌ CMP + Diisopentadecanoylphosphatidylglycerophosphate  (cytosol)
   Genes: 1423717_._5_._peg_._206

70. anteisopentadecanoyl-CDPdiacylglycerol:sn-glycerol-3-phosphate 3-phosphatidyltransferase, EC 2.7.8.5
   Glycerol-3-phosphate + CDP-1,2-dianteisopentadecanoylglycerol ⇌ CMP + Dianteisopentadecanoylphosphatidylglycerophosphate  (cytosol)
   Genes: 1423717_._5_._peg_._206

71. Phosphatidylglycerol synthase (n-C16:0), EC 2.7.8.5
   Glycerol-3-phosphate + CDP-1,2-dihexadecanoylglycerol ⇌ CMP + Phosphatidylglycerophosphate dihexadecanoyl  (cytosol)
   Genes: 1423717_._5_._peg_._206

72. Phosphatidylglycerol synthase (n-C18:1), EC 2.7.8.5
   Glycerol-3-phosphate + CDP-1,2-dioctadec-11-enoylglycerol ⇌ CMP + Phosphatidylglycerophosphate dioctadec-11-enoyl  (cytosol)
   Genes: 1423717_._5_._peg_._206

73. Phosphatidylglycerol synthase (n-C18:0), EC 2.7.8.5
   Glycerol-3-phosphate + CDP-1,2-dioctadecanoylglycerol ⇌ CMP + Phosphatidylglycerophosphate dioctadecanoyl  (cytosol)
   Genes: 1423717_._5_._peg_._206

74. anteisoheptadecanoyl-CDPdiacylglycerol:sn-glycerol-3-phosphate 3-phosphatidyltransferase, EC 2.7.8.5
   Glycerol-3-phosphate + CDP-1,2-dianteisoheptadecanoylglycerol ⇌ CMP + Dianteisoheptadecanoylphosphatidylglycerophosphate  (cytosol)
   Genes: 1423717_._5_._peg_._206

75. anteisoheptadecanoyl-Phosphatidylglycerophosphate phosphohydrolase, EC 3.1.3.27
   H2O + Dianteisoheptadecanoylphosphatidylglycerophosphate → Phosphate + H+ + Dianteisoheptadecanoylphosphatidylglycerol  (cytosol)

76. anteisoheptadecanoyl-cardiolipin synthase
   2 Dianteisoheptadecanoylphosphatidylglycerol → Glycerol + Anteisoheptadecanoylcardiolipin (B. subtilis)  (cytosol)

77. Phosphatidylglycerol synthase (n-C14:0), EC 2.7.8.5
   Glycerol-3-phosphate + CDP-1,2-ditetradecanoylglycerol ⇌ CMP + Phosphatidylglycerophosphate ditetradecanoyl  (cytosol)
   Genes: 1423717_._5_._peg_._206

78. isoheptadecanoyl-CDPdiacylglycerol:sn-glycerol-3-phosphate 3-phosphatidyltransferase, EC 2.7.8.5
   Glycerol-3-phosphate + CDP-1,2-diisoheptadecanoylglycerol ⇌ CMP + Diisoheptadecanoylphosphatidylglycerophosphate  (cytosol)
   Genes: 1423717_._5_._peg_._206

79. isoheptadecanoyl-Phosphatidylglycerophosphate phosphohydrolase, EC 3.1.3.27
   H2O + Diisoheptadecanoylphosphatidylglycerophosphate → Phosphate + H+ + Diisoheptadecanoylphosphatidylglycerol  (cytosol)

80. isoheptadecanoyl-cardiolipin synthase
   2 Diisoheptadecanoylphosphatidylglycerol → Glycerol + Isoheptadecanoylcardiolipin (B. subtilis)  (cytosol)

81. isotetradecanoyl-CDPdiacylglycerol:sn-glycerol-3-phosphate 3-phosphatidyltransferase, EC 2.7.8.5
   Glycerol-3-phosphate + CDP-1,2-diisotetradecanoylglycerol ⇌ CMP + Diisotetradecanoylphosphatidylglycerophosphate  (cytosol)
   Genes: 1423717_._5_._peg_._206

82. Phosphatidylglycerol synthase (n-C12:0), EC 2.7.8.5
   Glycerol-3-phosphate + CDP-1,2-didodecanoylglycerol ⇌ CMP + Phosphatidylglycerophosphate didodecanoyl  (cytosol)
   Genes: 1423717_._5_._peg_._206

83. Phosphatidylglycerol synthase (n-C16:1), EC 2.7.8.5
   Glycerol-3-phosphate + CDP-1,2-dihexadec-9-enoylglycerol ⇌ CMP + Phosphatidylglycerophosphate dihexadec-9-enoyl  (cytosol)
   Genes: 1423717_._5_._peg_._206

84. anteisoheptadecanoyl-glycerol-3-phosphate O-acyltransferase, EC 2.3.1.15
   Glycerol-3-phosphate + fa12coa → CoA + 1-anteisoheptadecanoyl-sn-glycerol 3-phosphate  (cytosol)

85. anteisoheptadecanoyl-1-acylglycerol-3-phosphate O-acyltransferase, EC 2.3.1.51
   fa12coa + 1-anteisoheptadecanoyl-sn-glycerol 3-phosphate → CoA + H+ + 1,2-dianteisoheptadecanoyl-sn-glycerol 3-phosphate  (cytosol)

86. anteisoheptadecanoyl-phosphatidate cytidylyltransferase, EC 2.7.7.41
   CTP + 1,2-dianteisoheptadecanoyl-sn-glycerol 3-phosphate ⇌ PPi + H+ + CDP-1,2-dianteisoheptadecanoylglycerol  (cytosol)
   Genes: 1423717_._5_._peg_._792

87. anteisoheptadecanoyl-CDPdiacylglycerol-serine O-phosphatidyltransferase, EC 2.7.8.8
   L-Serine + CDP-1,2-dianteisoheptadecanoylglycerol → CMP + 2 H+ + Dianteisoheptadecanoylphosphatidylserine  (cytosol)

88. anteisoheptadecanoyl-phosphatidylserine decarboxylase, EC 4.1.1.65
   2 H+ + Dianteisoheptadecanoylphosphatidylserine → CO2 + Dianteisoheptadecanoylphosphatidylethanolamine  (cytosol)

89. anteisoheptadecanoyl-Diacylglycerol kinase, EC 2.7.1.107
   ADP + 1,2-dianteisoheptadecanoyl-sn-glycerol 3-phosphate → ATP + 1,2-Dianteisoheptadecanoyl-sn-glycerol  (cytosol)

90. anteisoheptadecanoyl-UDP-glucosyltransferase (monoglucosyl)
   UDP-glucose + 1,2-Dianteisoheptadecanoyl-sn-glycerol → UDP + Monoglucosyl-1,2 dianteisoheptadecanoylglycerol  (cytosol)

91. anteisoheptadecanoyl-UDP-glucosyltransferase (diglucosyl)
   UDP-glucose + Monoglucosyl-1,2 dianteisoheptadecanoylglycerol → UDP + Diglucosyl-1,2 dianteisoheptadecanoylglycerol  (cytosol)

92. anteisoheptadecanoyl-lipoteichoic acid synthesis (n=24), linked, unsubstituted, EC 2.7.8.12
   24 CDPglycerol + Diglucosyl-1,2 dianteisoheptadecanoylglycerol ⇌ 24 CMP + 24 H+ + Anteisoheptadecanoyllipoteichoic acid (n=24), linked, unsubstituted  (cytosol)
   Genes: 1423717_._5_._peg_._67

93. anteisoheptadecanoyl-lipoteichoic acid synthesis (n=24), linked, glucose substituted, EC 2.4.1.52
   24 UDP-glucose + Anteisoheptadecanoyllipoteichoic acid (n=24), linked, unsubstituted ⇌ 24 UDP + Anteisoheptadecanoyllipoteichoic acid (n=24), linked, glucose substituted  (cytosol)
   Genes: 1423717_._5_._peg_._63

94. anteisoheptadecanoyl-lipoteichoic acid synthesis (n=24), unlinked, D-alanine substituted
   24 ATP + 24 D-Alanine + Anteisoheptadecanoyllipoteichoic acid (n=24), linked, unsubstituted → 24 PPi + 24 AMP + 48 H+ + Anteisoheptadecanoyllipoteichoic acid (n=24), linked, D-alanine substituted  (cytosol)
   Genes: 1423717_._5_._peg_._1582

95. anteisoheptadecanoyl-lipoteichoic acid synthesis (n=24), linked, N-acetylglucosamine substituted, EC 2.7.8.-
   24 UDP-N-acetylglucosamine + Anteisoheptadecanoyllipoteichoic acid (n=24), linked, unsubstituted → 24 UDP + Anteisoheptadecanoyllipoteichoic acid (n=24), linked, N-acetyl-D-glucosamine  (cytosol)

96. Lysophospholipase L2 (2-acylglycerophosphotidate, n-C18:0), EC 3.1.1.5
   2 H+ + Glycerol-3-phosphate + ocdca → H2O + 2-octadecanoyl-sn-glycerol 3-phosphate  (cytosol)

97. Phospholipase A1 (phosphatidate, n-C18:0) (periplasm), EC 3.1.1.32
   H+ + ocdca + 2-octadecanoyl-sn-glycerol 3-phosphate → H2O + 1,2-dioctadecanoyl-sn-glycerol 3-phosphate  (cytosol)

98. CDP-diacylglycerol synthetase (n-C18:0), EC 2.7.7.41
   CTP + 1,2-dioctadecanoyl-sn-glycerol 3-phosphate ⇌ PPi + H+ + CDP-1,2-dioctadecanoylglycerol  (cytosol)
   Genes: 1423717_._5_._peg_._792

99. diacylglycerol kinase (n-C18:0), EC 2.7.1.107
   ADP + 1,2-dioctadecanoyl-sn-glycerol 3-phosphate → ATP + 1,2-Diacyl-sn-glycerol dioctadecanoyl  (cytosol)

100. stearoyl-UDP-glucosyltransferase (monoglucosyl)
   UDP-glucose + 1,2-Diacyl-sn-glycerol dioctadecanoyl → UDP + Monoglucosyl-1,2 distearoylglycerol  (cytosol)

101. stearoyl-UDP-glucosyltransferase (diglucosyl)
   UDP-glucose + Monoglucosyl-1,2 distearoylglycerol → UDP + Diglucosyl-1,2 distearoylglycerol  (cytosol)

102. stearoyl-lipoteichoic acid synthesis (n=24), linked, unsubstituted, EC 2.7.8.12
   24 CDPglycerol + Diglucosyl-1,2 distearoylglycerol ⇌ 24 CMP + 24 H+ + Stearoyllipoteichoic acid (n=24), linked, unsubstituted  (cytosol)
   Genes: 1423717_._5_._peg_._67

103. stearoyl-lipoteichoic acid synthesis (n=24), linked, glucose substituted, EC 2.4.1.52
   24 UDP-glucose + Stearoyllipoteichoic acid (n=24), linked, unsubstituted ⇌ 24 UDP + Stearoyllipoteichoic acid (n=24), linked, glucose substituted  (cytosol)
   Genes: 1423717_._5_._peg_._63

104. stearoyl-lipoteichoic acid synthesis (n=24), unlinked, D-alanine substituted
   24 ATP + 24 D-Alanine + Stearoyllipoteichoic acid (n=24), linked, unsubstituted → 24 PPi + 24 AMP + 48 H+ + Stearoyllipoteichoic acid (n=24), linked, D-alanine substituted  (cytosol)
   Genes: 1423717_._5_._peg_._1582

105. stearoyl-lipoteichoic acid synthesis (n=24), linked, N-acetylglucosamine substituted, EC 2.7.8.-
   24 UDP-N-acetylglucosamine + Stearoyllipoteichoic acid (n=24), linked, unsubstituted → 24 UDP + Stearoyllipoteichoic acid (n=24), linked, N-acetyl-D-glucosamine  (cytosol)

106. isoheptadecanoyl-glycerol-3-phosphate O-acyltransferase, EC 2.3.1.15
   Glycerol-3-phosphate + fa11coa → CoA + 1-isoheptadecanoyl-sn-glycerol 3-phosphate  (cytosol)

107. isoheptadecanoyl-1-acylglycerol-3-phosphate O-acyltransferase, EC 2.3.1.51
   fa11coa + 1-isoheptadecanoyl-sn-glycerol 3-phosphate → CoA + H+ + 1,2-diisoheptadecanoyl-sn-glycerol 3-phosphate  (cytosol)

108. isoheptadecanoyl-phosphatidate cytidylyltransferase, EC 2.7.7.41
   CTP + 1,2-diisoheptadecanoyl-sn-glycerol 3-phosphate ⇌ PPi + H+ + CDP-1,2-diisoheptadecanoylglycerol  (cytosol)
   Genes: 1423717_._5_._peg_._792

109. isoheptadecanoyl-CDPdiacylglycerol-serine O-phosphatidyltransferase, EC 2.7.8.8
   L-Serine + CDP-1,2-diisoheptadecanoylglycerol → CMP + 2 H+ + Diisoheptadecanoylphosphatidylserine  (cytosol)

110. isoheptadecanoyl-phosphatidylserine decarboxylase, EC 4.1.1.65
   2 H+ + Diisoheptadecanoylphosphatidylserine → CO2 + Diisoheptadecanoylphosphatidylethanolamine  (cytosol)

111. isoheptadecanoyl-Diacylglycerol kinase, EC 2.7.1.107
   ADP + 1,2-diisoheptadecanoyl-sn-glycerol 3-phosphate → ATP + 1,2-Diisoheptadecanoyl-sn-glycerol  (cytosol)

112. isoheptadecanoyl-UDP-glucosyltransferase (monoglucosyl)
   UDP-glucose + 1,2-Diisoheptadecanoyl-sn-glycerol → UDP + Monoglucosyl-1,2 diisoheptadecanoylglycerol  (cytosol)

113. isoheptadecanoyl-UDP-glucosyltransferase (diglucosyl)
   UDP-glucose + Monoglucosyl-1,2 diisoheptadecanoylglycerol → UDP + Diglucosyl-1,2 diisoheptadecanoylglycerol  (cytosol)

114. isoheptadecanoyl-lipoteichoic acid synthesis (n=24), linked, unsubstituted, EC 2.7.8.12
   24 CDPglycerol + Diglucosyl-1,2 diisoheptadecanoylglycerol ⇌ 24 CMP + 24 H+ + Isoheptadecanoyllipoteichoic acid (n=24), linked, unsubstituted  (cytosol)
   Genes: 1423717_._5_._peg_._67

115. isoheptadecanoyl-lipoteichoic acid synthesis (n=24), linked, glucose substituted, EC 2.4.1.52
   24 UDP-glucose + Isoheptadecanoyllipoteichoic acid (n=24), linked, unsubstituted ⇌ 24 UDP + Isoheptadecanoyllipoteichoic acid (n=24), linked, glucose substituted  (cytosol)
   Genes: 1423717_._5_._peg_._63

116. isoheptadecanoyl-lipoteichoic acid synthesis (n=24), unlinked, D-alanine substituted
   24 ATP + 24 D-Alanine + Isoheptadecanoyllipoteichoic acid (n=24), linked, unsubstituted → 24 PPi + 24 AMP + 48 H+ + Isoheptadecanoyllipoteichoic acid (n=24), linked, D-alanine substituted  (cytosol)
   Genes: 1423717_._5_._peg_._1582

117. isoheptadecanoyl-lipoteichoic acid synthesis (n=24), linked, N-acetylglucosamine substituted, EC 2.7.8.-
   24 UDP-N-acetylglucosamine + Isoheptadecanoyllipoteichoic acid (n=24), linked, unsubstituted → 24 UDP + Isoheptadecanoyllipoteichoic acid (n=24), linked, N-acetyl-D-glucosamine  (cytosol)

118. NADH dehydrogenase (menaquinone-8 & 0 protons), EC 1.6.5.3
   NADH + H+ + Menaquinone 8 → NAD + Menaquinol 8  (cytosol)
   Genes: 1423717_._5_._peg_._1747 or 1423717_._5_._peg_._1748

119. quinone reductase, EC 1.6.5.2, 1.6.5.3
   NADH + H+ + 2-Demethylmenaquinone 8 ⇌ NAD + 2-Demethylmenaquinol 8  (cytosol)
   Genes: 1423717_._5_._peg_._1747 or 1423717_._5_._peg_._1748

120. rxn02687, EC 1.1.1.379, 1.2.1.-
   NAD + (R)-Mandelate ⇌ NADH + H+ + Benzoylformate  (cytosol)
   Genes: 1423717_._5_._peg_._397

121. 2-Aryl-2-methylmalonate carboxy-lyase, EC 4.1.1.76
   H+ + 2-Aryl-2-methylmalonate ⇌ CO2 + 2-Arylpropionate  (cytosol)
   Genes: 1423717_._5_._peg_._1799

122. ATP:sedoheptulose 1-phosphotransferase, EC 2.7.1.3
   ATP + Volemulose ⇌ ADP + Sedoheptulose 1-phosphate  (cytosol)
   Genes: 1423717_._5_._peg_._868

123. reduced-riboflavin:NAD+ oxidoreductase, EC 1.5.1.30, 1.5.1.41
   NADH + 2 H+ + Riboflavin ⇌ NAD + Reduced riboflavin  (cytosol)
   Genes: 1423717_._5_._peg_._1323